Tryptophan metabolism in Staphylococcus aureus subsp aureus CIG1233
Subsystem of AGORA2 Staphylococcus aureus subsp aureus CIG1233, a genome-scale metabolic model of Staphylococcus aureus subsp aureus CIG1233, version 2.01. It holds 9 reactions and 14 genes.

1. Acetyl Coenzyme A C-Acetyltransferase, EC 2.3.1.9
   2 Acetyl-CoA <=> Acetoacetyl-CoA + CoA  (cytosol)
   Genes: (DH53_RS07855 or DH53_RS08500 or DH53_RS09705) or (DH53_RS09705 or DH53_RS08500)

2. anthranilate synthase, EC 4.1.3.27
   chorismate + L-glutamine => anthranilate + L-glutamate + H+ + Pyruvate  (cytosol)
   Genes: 931447.3.1931_1.peg or 931447.3.1932_2.peg

3. anthranilate phosphoribosyltransferase, EC 2.4.2.18
   anthranilate + 5-Phospho-alpha-D-ribose 1-diphosphate => Diphosphate + N-(5-Phospho-D-ribosyl)anthranilate  (cytosol)
   Genes: 931447.3.1933_5.peg

4. phosphoribosylanthranilate isomerase, EC 5.3.1.24
   N-(5-Phospho-D-ribosyl)anthranilate <=> 1-(2-Carboxyphenylamino)-1-deoxy-D-ribulose 5-phosphate  (cytosol)
   Genes: 931447.3.1935_6.peg

5. indole-3-glycerol-phosphate synthase, EC 4.1.1.48
   1-(2-Carboxyphenylamino)-1-deoxy-D-ribulose 5-phosphate + H+ => C-(3-Indolyl)-glycerol 3-phosphate + CO2 + H2O  (cytosol)
   Genes: 931447.3.1934_9.peg

6. tryptophan synthase (indoleglycerol phosphate), EC 4.2.1.20
   C-(3-Indolyl)-glycerol 3-phosphate + L-serine => Glyceraldehyde 3-phosphate + H2O + L-tryptophan  (cytosol)
   Genes: 931447.3.1936_11.peg or 931447.3.1937_10.peg

7. (1S,2R)-1-C-(indol-3-yl)glycerol 3-phosphate, EC 4.2.1.20
   C-(3-Indolyl)-glycerol 3-phosphate <=> Glyceraldehyde 3-phosphate + Indole  (cytosol)
   Genes: DH53_RS13735 and DH53_RS13730

8. tryptophan synthase (indole), EC 4.2.1.122, 4.2.1.20
   Indole + L-serine => H2O + L-tryptophan  (cytosol)
   Genes: DH53_RS13730 and DH53_RS13735

9. anthranilate synthase 2, EC 4.1.3.27
   chorismate + Ammonium => anthranilate + H2O + H+ + Pyruvate  (cytosol)
   Genes: DH53_RS13710 and DH53_RS13705